AGORA 1.03 Eubacterium siraeum 70/3: Terpenoid backbone biosynthesis
Organism: Eubacterium siraeum 70/3
13 reactions and 8 genes.

reaction | equation | compartment | EC | gene rule | PMID
1-deoxy-D-xylulose 5-phosphate synthase | Glyceraldehyde 3-phosphate + H+ + pyruvate => CO2 + 1-deoxy-D-xylulose 5-phosphate | cytosol | 2.2.1.7 | 657319.3.peg.1846 or 657319.3.peg.868 | -
1-deoxy-D-xylulose reductoisomerase, reversible | 1-deoxy-D-xylulose 5-phosphate + H+ + NADPH <=> 2-C-methyl-D-erythritol 4-phosphate + NADP+ | cytosol | - | 657319.3.peg.1036 | -
2-C-methyl-D-erythritol 4-phosphate cytidylyltransferase | 2-C-methyl-D-erythritol 4-phosphate + CTP + H+ => 4-(cytidine 5-diphospho)-2-C-methyl-D-erythritol + Diphosphate | cytosol | 2.7.7.60 | - | -
4-(cytidine 5-diphospho)-2-C-methyl-D-erythritol kinase | 4-(cytidine 5-diphospho)-2-C-methyl-D-erythritol + ATP => 2-phospho-4-(cytidine 5-diphospho)-2-C-methyl-D-erythritol + ADP + H+ | cytosol | 2.7.1.148 | 657319.3.peg.1866 | -
2-C-methyl-D-erythritol 2,4-cyclodiphosphate synthase | 2-phospho-4-(cytidine 5-diphospho)-2-C-methyl-D-erythritol => 2-C-methyl-D-erythritol 2,4-cyclodiphosphate + CMP | cytosol | 4.6.1.12 | 657319.3.peg.228 | -
2C-methyl-D-erythritol 2,4 cyclodiphosphate dehydratase | 2-C-methyl-D-erythritol 2,4-cyclodiphosphate + NADH => 1-hydroxy-2-methyl-2-(E)-butenyl 4-diphosphate + H2O + NAD+ | cytosol | - | 657319.3.peg.1038 | -
1-hydroxy-2-methyl-2-(E)-butenyl 4-diphosphate reductase (dmpp) | 1-hydroxy-2-methyl-2-(E)-butenyl 4-diphosphate + H+ + NADH => Dimethylallyl diphosphate + H2O + NAD+ | cytosol | 1.17.1.2 | 657319.3.peg.87 | -
4-hydroxy-3-methylbut-2-enyl diphosphate reductase (NADP), reversible | 1-hydroxy-2-methyl-2-(E)-butenyl 4-diphosphate + H+ + NADPH <=> Dimethylallyl diphosphate + H2O + NADP+ | cytosol | - | 657319.3.peg.87 | -
1-hydroxy-2-methyl-2-(E)-butenyl 4-diphosphate reductase (ipdp) | 1-hydroxy-2-methyl-2-(E)-butenyl 4-diphosphate + H+ + NADH => H2O + Isopentenyl diphosphate + NAD+ | cytosol | 1.17.1.2 | 657319.3.peg.87 | -
geranylgeranyltranstransferase | 2-trans,6-trans,10-trans-geranylgeranyl diphosphate(3-) + Isopentenyl diphosphate => all-trans-Pentaprenyl diphosphate + Diphosphate | cytosol | 2.5.1.81 | 657319.3.peg.1577 | -
trans-pentaprenyltranstransferase | Isopentenyl diphosphate + all-trans-Pentaprenyl diphosphate => all-trans-Hexaprenyl diphosphate + Diphosphate | cytosol | 2.5.1.- | 657319.3.peg.1577 | -
trans-hexaprenyltranstransferase | all-trans-Hexaprenyl diphosphate + Isopentenyl diphosphate => all-trans-Heptaprenyl diphosphate + Diphosphate | cytosol | 2.5.1.- | 657319.3.peg.1577 | -
isopentenyl-diphosphateNAD(P)+ oxidoreductase | 1-hydroxy-2-methyl-2-(E)-butenyl 4-diphosphate + H+ + NADPH => H2O + Isopentenyl diphosphate + NADP+ | cytosol | - | 657319.3.peg.87 | -

Genes: 657319.3.peg.1866, 657319.3.peg.87, 657319.3.peg.1036, 657319.3.peg.1846, 657319.3.peg.868, 657319.3.peg.1577, 657319.3.peg.1038, 657319.3.peg.228